A KEGG organism pathway
Organism: Rheinheimera sp. F8 (Prokaryotes > Bacteria > other Gammaproteobacteria > Rheinheimera)
Projected from a reference pathway through KEGG orthologs, so not all of it need apply to this organism.

Reactions:
  Phenylpyruvate <=> L-Phenylalanine. L-Phenylalanine + 2-Oxoglutarate <=> Phenylpyruvate + L-Glutamate (R00694, EC 2.6.1.1, 2.6.1.9). Catalysed by aspartate aminotransferase: ATY27_01830; histidinol-phosphate aminotransferase: ATY27_00600.
  Phenylpyruvate => 2-Hydroxyphenylacetate. Phenylpyruvate + Oxygen <=> 2-Hydroxyphenylacetate + CO2 (R01372, EC 1.13.11.27). Catalysed by 4-hydroxyphenylpyruvate dioxygenase: ATY27_01490, ATY27_04570, ATY27_12370.
  D-Phenylalanine <=> Phenylpyruvate. D-Phenylalanine + 2-Oxoglutarate <=> Phenylpyruvate + D-Glutamate (R01582, EC 2.6.1.21). Catalysed by D-alanine transaminase: ATY27_14895.
  2-Phenylacetamide => Phenylacetic acid. 2-Phenylacetamide + H2O <=> Phenylacetic acid + Ammonia (R02540, EC 3.5.1.4). Catalysed by amidase: ATY27_11050, ATY27_18605.
  L-Phenylalanine => 2-Phenylacetamide. L-Phenylalanine + Oxygen <=> 2-Phenylacetamide + CO2 (R00698, EC 1.11.1.21). Catalysed by catalase-peroxidase: ATY27_05520, ATY27_11425.
  L-Phenylalanine => L-Tyrosine. Tetrahydrobiopterin + L-Phenylalanine + Oxygen <=> Dihydrobiopterin + L-Tyrosine + H2O (R01795, EC 1.14.16.1). Catalysed by phenylalanine-4-hydroxylase: phhA (ATY27_04585), phhA (ATY27_12355).

This pathway is Phenylalanine metabolism - Rheinheimera sp. F8.
KEGG pathway rhei00360
Class: Metabolism > Amino acid metabolism
